De Novo Triacylglycerol Biosynthesis TG(21:0/10:0/i-19:0) (SMP0035309, PW036211)

Organism: Homo sapiens
Category: Metabolic

Reactions
1. NADH + Dihydroxyacetone phosphate + Hydrogen Ion => NAD + Glycerol 3-phosphate; enzyme: Glycerol-3-phosphate dehydrogenase [NAD(+)], cytoplasmic (GPD1)
2. Heneicosanoyl-CoA + Glycerol 3-phosphate => Coenzyme A + LPA(21:0/0:0); enzyme: Glycerol-3-phosphate acyltransferase 1, mitochondrial (GPAM)
3. LPA(21:0/0:0) + Decanoyl-CoA => Coenzyme A + PA(21:0/10:0); enzyme: 1-acyl-sn-glycerol-3-phosphate acyltransferase alpha (AGPAT1)
4. Water + PA(21:0/10:0) => DG(21:0/10:0/0:0) + Phosphate; enzyme: Phosphatidate phosphatase LPIN1 (LPIN1)
5. DG(21:0/10:0/0:0) + Isononadecanoyl-CoA => Coenzyme A + TG(21:0/10:0/i-19:0); enzyme: Diacylglycerol O-acyltransferase 1 (DGAT1)

Linked pathways
Glycolysis via Dihydroxyacetone phosphate

Proteins
Glycerol-3-phosphate acyltransferase 1, mitochondrial (GPAM, Q9HCL2); Glycerol-3-phosphate dehydrogenase [NAD(+)], cytoplasmic (GPD1, P21695); 1-acyl-sn-glycerol-3-phosphate acyltransferase alpha (AGPAT1, Q99943); Diacylglycerol O-acyltransferase 1 (DGAT1, O75907); Phosphatidate phosphatase LPIN1 (LPIN1, Q14693)

Metabolites
Coenzyme A; DG(21:0/10:0/0:0); Decanoyl-CoA; Dihydroxyacetone phosphate; Glycerol 3-phosphate; Heneicosanoyl-CoA; Hydrogen Ion; Isononadecanoyl-CoA; LPA(21:0/0:0); NAD; NADH; PA(21:0/10:0); Phosphate; TG(21:0/10:0/i-19:0); Water

Description
A triglyceride (TG, triacylglycerol, TAG, or triacylglyceride) is an ester derived from glycerol and three fatty acids. Triglycerides are the main constituents of body fat in humans and other animals, as well as vegetable fat. They are also present in the blood to enable the bidirectional transference of adipose fat and blood glucose from the liver, and are a major component of human skin oils. (Wikipedia) De novo biosynthesis of triglycerides is also known as the phosphatidic acid pathway, and it is mainly associated with the liver and adipose tissue. All membrane-localized enzymes are coloured dark green in the image. First, dihydroxyacetone phosphate (or glycerone phosphate) from glycolysis is used by the cytosolic enzyme glycerol-3-phosphate dehydrogenase [NAD(+)] to synthesize sn-glycerol 3-phosphate. Second, the mitochondrial outer membrane enzyme glycerol-3-phosphate acyltransferase esterifies an acyl-group to the sn-1 position of sn-glycerol 3-phosphate to form 1-acyl-sn-glycerol 3-phosphate (lysophosphatidic acid or LPA). The next three steps are localized to the endoplasmic reticulum membrane. The enzyme 1-acyl-sn-glycerol-3-phosphate acyltransferase converts LPA into phosphatidic acid (1,2-diacyl-sn-glycerol 3-phosphate) by esterifying an acyl-group to the sn-2 position of the glycerol backbone. Next, magnesium-dependent phosphatidate phosphatase catalyzes the conversion of phosphatidic acid into diacylglycerol. Last, the enzyme diacylglycerol O-acyltransferase synthesizes triacylglycerol from diacylglycerol and a fatty acyl-CoA.

References
PMID 18238778, PMID 21873652, PMID 16214399, PMID 8944226, PMID 24549054, PMID 7772607, PMID 14702039, PMID 17974005